A KEGG organism pathway
Organism: Emys orbicularis (European pond turtle) (Eukaryotes > Animals > Reptiles > Testudines)
Genes are placed on KEGG's reference pathway by orthology. The organism may not use every step.
Only part of this genome's gene assignments is listed here. (part 8 of 8)

## Further reactions
L-Selenocysteine <=> L-Alanine + Hydrogen selenide. L-Selenocysteine + Reduced acceptor <=> Hydrogen selenide + L-Alanine + Acceptor (R03599, EC 4.4.1.16). Catalysed by selenocysteine lyase: SCLY (135883429).
Hydrogen selenide <=> Selenophosphoric acid. ATP + Hydrogen selenide + H2O <=> AMP + Selenophosphoric acid + Orthophosphate (R03595, EC 2.7.9.3). Catalysed by selenide, water dikinase: SEPHS1 (135877186), SEPHS2 (135895107).
Selenophosphoric acid <=> L-Selenocysteinyl-tRNA(Sec). O-Phosphoseryl-tRNA(Sec) + Selenophosphoric acid + H2O <=> L-Selenocysteinyl-tRNA(Sec) + 2 Orthophosphate (R08224, EC 2.9.1.2). Catalysed by O-phospho-L-seryl-tRNASec:L-selenocysteinyl-tRNA synthase: SEPSECS (135879406).
Linoleate <=> Phosphatidylcholine. Phosphatidylcholine + H2O <=> 1-Acyl-sn-glycero-3-phosphocholine + Linoleate (R07064, EC 3.1.1.4). Catalysed by secretory phospholipase A2: 135873050, PLA2G12A, PLA2G12B; cytosolic phospholipase A2: 135877751.
Glutaminyl-tRNA <=> L-Glutamine. ATP + L-Glutamine + tRNA(Gln) <=> AMP + Diphosphate + Glutaminyl-tRNA (R03652, EC 6.1.1.18). Catalysed by glutaminyl-tRNA synthetase: QARS1 (135881991).
L-Dopachrome <=> 5,6-Dihydroxyindole-2-carboxylate (R03673, EC 5.3.3.12). Catalysed by dopachrome tautomerase: DCT (135886247).
5,6-Dihydroxyindole-2-carboxylate <=> 5,6-Indolequinone-2-carboxylic acid. 2 5,6-Dihydroxyindole-2-carboxylate + Oxygen <=> 2 5,6-Indolequinone-2-carboxylic acid + 2 H2O (R08965, EC 1.14.18.-). Catalysed by tyrosinase-related protein 1: TYRP1 (135880263).
5,6-Dihydroxyindole <=> Indole-5,6-quinone. 2 5,6-Dihydroxyindole + Oxygen <=> 2 Indole-5,6-quinone + 2 H2O (R04884, EC 1.14.18.1). Catalysed by tyrosinase: TYR.
Aminoacetone <=> Methylglyoxal. Aminoacetone + H2O + Oxygen <=> Methylglyoxal + Ammonia + Hydrogen peroxide (R02529, EC 1.4.3.21). Catalysed by primary-amine oxidase: 135894519, AOC2.
Linoleoyl-CoA <=> gamma-Linolenoyl-CoA. Linoleoyl-CoA + 2 Ferrocytochrome b5 + Oxygen + 2 H+ <=> gamma-Linolenoyl-CoA + 2 Ferricytochrome b5 + 2 H2O (R03814, EC 1.14.19.3). Catalysed by acyl-CoA 6-desaturase (Delta-6 desaturase): 135878483.
Tryparedoxin <=> Tryparedoxin disulfide. 2'-Deoxyribonucleoside diphosphate + Tryparedoxin disulfide + H2O <=> Ribonucleoside diphosphate + Tryparedoxin (R08363, EC 1.17.4.1). Catalysed by ribonucleoside-diphosphate reductase subunit M1: RRM1; ribonucleoside-diphosphate reductase subunit M2: RRM2B, RRM2.
Protein lysine <=> Protein N6-methyl-L-lysine. Protein lysine + S-Adenosyl-L-methionine <=> Protein N6-methyl-L-lysine + S-Adenosyl-L-homocysteine (R03875, EC 2.1.1.354, 2.1.1.355, 2.1.1.356, 2.1.1.357, 2.1.1.360, 2.1.1.361, 2.1.1.364, 2.1.1.367). Catalysed by [histone H3]-lysine9 N-methyltransferase (ecotropic virus integration site 1 protein): MECOM (135883450); [histone H3]-lysine4 N-trimethyltransferase ASH1L: ASH1L (135892130); [histone H3]-lysine4 N-trimethyltransferase MLL1: KMT2A (135889247); [histone H3]-lysine4 N-trimethyltransferase MLL3: KMT2C (135874701); [histone H3]-lysine4 N-trimethyltransferase MLL5: KMT2E (135893983); [histone H3]-lysine4 N-trimethyltransferase SETD1: SETD1B (135890273); [histone H3]-lysine36 N-dimethyltransferase NSD2: NSD2 (135879128); [histone H3]-lysine4/36 N-trimethyltransferase SMYD: SMYD2 (135876435), SMYD1 (135879401); [histone H3]-lysine79 N-trimethyltransferase: DOT1L (135894031); [histone H3]-lysine27 N-trimethyltransferase EZH2: EZH2 (135873502); [histone H3]-lysine4 N-methyltransferase: SETD7 (135879569); [histone H3]-lysine9 N-trimethyltransferase PRDM2: PRDM2 (135893411); [histone H3]-lysine27 N-trimethyltransferase EZH1: EZH1 (135894413); [histone H4]-lysine20 N-methyltransferase PRDM6: PRDM6 (135880642); [histone H3]-lysine9 N-methyltransferase: PRDM16 (135893458).
Protein N6-methyl-L-lysine <=> Protein N6,N6-dimethyl-L-lysine. S-Adenosyl-L-methionine + Protein N6-methyl-L-lysine <=> S-Adenosyl-L-homocysteine + Protein N6,N6-dimethyl-L-lysine (R04866, EC 2.1.1.354, 2.1.1.355, 2.1.1.356, 2.1.1.357, 2.1.1.360). Catalysed by [histone H3]-lysine4 N-trimethyltransferase ASH1L: ASH1L; [histone H3]-lysine4 N-trimethyltransferase MLL1: KMT2A; [histone H3]-lysine4 N-trimethyltransferase MLL3: KMT2C; [histone H3]-lysine4 N-trimethyltransferase MLL5: KMT2E; [histone H3]-lysine4 N-trimethyltransferase SETD1: SETD1B; [histone H3]-lysine36 N-dimethyltransferase NSD2: NSD2; [histone H3]-lysine4/36 N-trimethyltransferase SMYD: SMYD2, SMYD1; [histone H3]-lysine79 N-trimethyltransferase: DOT1L; [histone H3]-lysine27 N-trimethyltransferase EZH2: EZH2; [histone H3]-lysine9 N-trimethyltransferase PRDM2: PRDM2; [histone H3]-lysine27 N-trimethyltransferase EZH1: EZH1.
Protein N6,N6-dimethyl-L-lysine <=> Protein N6,N6,N6-trimethyl-L-lysine. S-Adenosyl-L-methionine + Protein N6,N6-dimethyl-L-lysine <=> S-Adenosyl-L-homocysteine + Protein N6,N6,N6-trimethyl-L-lysine (R04867, EC 2.1.1.354, 2.1.1.355, 2.1.1.356, 2.1.1.360, 2.1.1.366). Catalysed by [histone H3]-lysine4 N-trimethyltransferase ASH1L: ASH1L; [histone H3]-lysine4 N-trimethyltransferase MLL1: KMT2A; [histone H3]-lysine4 N-trimethyltransferase MLL3: KMT2C; [histone H3]-lysine4 N-trimethyltransferase MLL5: KMT2E; [histone H3]-N6,N6-dimethyl-lysine9 N-methyltransferase: SETDB1 (135892293); [histone H3]-lysine4 N-trimethyltransferase SETD1: SETD1B; [histone H3]-lysine36 N-dimethyltransferase NSD2: NSD2; [histone H3]-lysine4/36 N-trimethyltransferase SMYD: SMYD2, SMYD1; [histone H3]-lysine79 N-trimethyltransferase: DOT1L; [histone H3]-lysine27 N-trimethyltransferase EZH2: EZH2; [histone H3]-lysine9 N-trimethyltransferase PRDM2: PRDM2; [histone H3]-lysine27 N-trimethyltransferase EZH1: EZH1.
Glutaminyl-tRNA <=> L-Glutamyl-tRNA(Gln). Glutaminyl-tRNA + L-Glutamate + Orthophosphate + ADP <=> L-Glutamyl-tRNA(Gln) + L-Glutamine + ATP + H2O (R03905, EC 6.3.5.7). Catalysed by aspartyl-tRNA(Asn)/glutamyl-tRNA(Gln) amidotransferase subunit B: GATB (135879299).
Chondroitin <=> Dermatan (R04104, EC 5.1.3.19). Catalysed by chondroitin-glucuronate 5-epimerase: DSEL (135873684), DSE (135876333).
3-Hydroxyisovaleryl-CoA <=> 3-Methylcrotonyl-CoA. 3-Hydroxyisovaleryl-CoA <=> 3-Methylcrotonyl-CoA + H2O (R04137, EC 4.2.1.17). Catalysed by enoyl-CoA hydratase: ECHS1; enoyl-CoA hydratase / 3-hydroxyacyl-CoA dehydrogenase / 3,2-trans-enoyl-CoA isomerase: EHHADH; enoyl-CoA hydratase / long-chain 3-hydroxyacyl-CoA dehydrogenase: HADHA.
2-Acyl-1-alkyl-sn-glycero-3-phosphate <=> 1-Alkyl-2-acylglycerol. 2-Acyl-1-alkyl-sn-glycero-3-phosphate + H2O <=> 1-Alkyl-2-acylglycerol + Orthophosphate (R04162, EC 3.1.3.4). Catalysed by phospholipid phosphatase: PLPP1, PLPP3, PLPP2.
alpha-D-Galactosyl-(1->4)-beta-D-galactosyl-(1->4)-beta-D-glucosyl-(1<->1)-ceramide <=> Lactosylceramide. alpha-D-Galactosyl-(1->4)-beta-D-galactosyl-(1->4)-beta-D-glucosyl-(1<->1)-ceramide + H2O <=> D-Galactose + Lactosylceramide (R03618, EC 3.2.1.22). Catalysed by alpha-galactosidase: GLA.
(2S,3S)-3-Hydroxy-2-methylbutanoyl-CoA <=> 2-Methylacetoacetyl-CoA. (2S,3S)-3-Hydroxy-2-methylbutanoyl-CoA + NAD+ <=> 2-Methylacetoacetyl-CoA + NADH + H+ (R04203, EC 1.1.1.35). Catalysed by 3-hydroxyacyl-CoA dehydrogenase: HADH; enoyl-CoA hydratase / 3-hydroxyacyl-CoA dehydrogenase / 3,2-trans-enoyl-CoA isomerase: EHHADH.
(2S,3S)-3-Hydroxy-2-methylbutanoyl-CoA <=> 2-Methylbut-2-enoyl-CoA. (2S,3S)-3-Hydroxy-2-methylbutanoyl-CoA <=> 2-Methylbut-2-enoyl-CoA + H2O (R04204, EC 4.2.1.17). Catalysed by enoyl-CoA hydratase: ECHS1; enoyl-CoA hydratase / 3-hydroxyacyl-CoA dehydrogenase / 3,2-trans-enoyl-CoA isomerase: EHHADH; enoyl-CoA hydratase / long-chain 3-hydroxyacyl-CoA dehydrogenase: HADHA.
2-Methylbut-2-enoyl-CoA <=> (S)-2-Methylbutanoyl-CoA. (S)-2-Methylbutanoyl-CoA + Acceptor <=> 2-Methylbut-2-enoyl-CoA + Reduced acceptor (R03172, EC 1.3.8.1, 1.3.8.5, 1.3.8.7). Catalysed by butyryl-CoA dehydrogenase: ACADS; acyl-CoA dehydrogenase: ACADM; short-chain 2-methylacyl-CoA dehydrogenase: ACADSB.
2-Aminoethylphosphonate <=> CMP-2-aminoethylphosphonate. CTP + 2-Aminoethylphosphonate <=> Diphosphate + CMP-2-aminoethylphosphonate (R04247, EC 2.7.7.14). Catalysed by ethanolamine-phosphate cytidylyltransferase: PCYT2.
CMP-2-aminoethylphosphonate <=> Diacylglyceryl-2-aminoethylphosphonate. CMP-2-aminoethylphosphonate + 1,2-Diacyl-sn-glycerol <=> CMP + Diacylglyceryl-2-aminoethylphosphonate (R04920, EC 2.7.8.1). Catalysed by choline/ethanolamine phosphotransferase: CEPT1.
O-1-Alk-1-enyl-2-acyl-sn-glycero-3-phosphoethanolamine <=> 1-Alkyl-2-acylglycerophosphoethanolamine. 1-Alkyl-2-acylglycerophosphoethanolamine + 2 Ferrocytochrome b5 + Oxygen + 2 H+ <=> O-1-Alk-1-enyl-2-acyl-sn-glycero-3-phosphoethanolamine + 2 Ferricytochrome b5 + 2 H2O (R04571, EC 1.14.19.77). Catalysed by plasmanylethanolamine desaturase: PEDS1 (135887251).
O-1-Alk-1-enyl-2-acyl-sn-glycero-3-phosphoethanolamine <=> 1-Alkenyl-2-acylglycerol. O-1-Alk-1-enyl-2-acyl-sn-glycero-3-phosphoethanolamine + CMP <=> 1-Alkenyl-2-acylglycerol + CDP-ethanolamine (R07384, EC 2.7.8.1). Catalysed by choline/ethanolamine phosphotransferase: CEPT1.
O-1-Alk-1-enyl-2-acyl-sn-glycero-3-phosphoethanolamine <=> 2-Acyl-1-(1-alkenyl)-sn-glycero-3-phosphate. O-1-Alk-1-enyl-2-acyl-sn-glycero-3-phosphoethanolamine + H2O <=> 2-Acyl-1-(1-alkenyl)-sn-glycero-3-phosphate + Ethanolamine (R07385, EC 3.1.4.4). Catalysed by phospholipase D1/2: PLD1.
Phosphatidylinositol-3,4,5-trisphosphate <=> 1-Phosphatidyl-D-myo-inositol 4,5-bisphosphate. Phosphatidylinositol-3,4,5-trisphosphate + H2O <=> 1-Phosphatidyl-D-myo-inositol 4,5-bisphosphate + Orthophosphate (R04513, EC 3.1.3.67). Catalysed by phosphatidylinositol-3,4,5-trisphosphate 3-phosphatase and dual-specificity protein phosphatase PTEN: PTEN.
Phosphatidylinositol-3,4,5-trisphosphate <=> 1-Phosphatidyl-D-myo-inositol 4,5-bisphosphate. ATP + 1-Phosphatidyl-D-myo-inositol 4,5-bisphosphate <=> ADP + Phosphatidylinositol-3,4,5-trisphosphate (R04545, EC 2.7.1.153). Catalysed by phosphatidylinositol-4,5-bisphosphate 3-kinase catalytic subunit alpha/beta/delta: PIK3CA (135883440), PIK3CB (135883474), 135889480, PIK3CD (135893393); phosphatidylinositol-4,5-bisphosphate 3-kinase catalytic subunit gamma: PIK3CG (135873069).
D-Galactosyl-N-acetyl-D-galactosaminyl-(N-acetylneuraminyl)-D-galactosyl-D-glucosylceramide <=> N-Acetyl-D-galactosaminyl-(N-acetylneuraminyl)-D-galactosyl-D-glucosylceramide. D-Galactosyl-N-acetyl-D-galactosaminyl-(N-acetylneuraminyl)-D-galactosyl-D-glucosylceramide + H2O <=> N-Acetyl-D-galactosaminyl-(N-acetylneuraminyl)-D-galactosyl-D-glucosylceramide + D-Galactose (R04633, EC 3.2.1.23). Catalysed by beta-galactosidase: GLB1.
5-Hydroxyindoleacetaldehyde <=> 5-Hydroxyindoleacetate. 5-Hydroxyindoleacetaldehyde + NAD+ + H2O <=> 5-Hydroxyindoleacetate + H+ + NADH (R04903, EC 1.2.1.3). Catalysed by aldehyde dehydrogenase (NAD+): ALDH2; aldehyde dehydrogenase family 9 member A1: ALDH9A1; aldehyde dehydrogenase family 7 member A1: ALDH7A1.
5-Hydroxyindoleacetaldehyde <=> 5-Hydroxyindoleacetate. 5-Hydroxyindoleacetaldehyde + Oxygen + H2O <=> 5-Hydroxyindoleacetate + Hydrogen peroxide (R04904, EC 1.2.3.1). Catalysed by aldehyde oxidase: 135885414, AOX1.
5-Hydroxykynurenamine <=> 5-Hydroxykynurenine. 5-Hydroxykynurenamine + CO2 <=> 5-Hydroxykynurenine (R04909, EC 4.1.1.28). Catalysed by aromatic-L-amino-acid/L-tryptophan decarboxylase: DDC.
Se-Methyl-L-selenocysteine <=> Methaneselenol. Se-Methyl-L-selenocysteine + H2O <=> Pyruvate + Ammonia + Methaneselenol (R09366, EC 4.4.1.13). Catalysed by kynurenine---oxoglutarate transaminase / cysteine-S-conjugate beta-lyase / glutamine---phenylpyruvate transaminase: KYAT3, KYAT1.
L-Selenocystathionine <=> Selenohomocysteine. L-Selenocystathionine + H2O <=> Selenohomocysteine + Ammonia + Pyruvate (R04941, EC 4.4.1.13). Catalysed by kynurenine---oxoglutarate transaminase / cysteine-S-conjugate beta-lyase / glutamine---phenylpyruvate transaminase: KYAT3, KYAT1.
D-Urobilinogen <=> Bilirubin beta-diglucuronide. Bilirubin beta-diglucuronide + 2 H2O + 3 Reduced acceptor <=> D-Urobilinogen + 2 D-Glucuronate + 3 Acceptor (R04979, EC 3.2.1.31). Catalysed by beta-glucuronidase: GUSB.
GA1 <=> GA2. GA1 + H2O <=> GA2 + D-Galactose (R05112, EC 3.2.1.23). Catalysed by beta-galactosidase: GLB1.
trans-3-Chloroacrylic acid <=> trans-3-Chloroallyl aldehyde. trans-3-Chloroallyl aldehyde + H2O <=> trans-3-Chloroacrylic acid + 2 H+ (R05237, EC 1.2.1.3). Catalysed by aldehyde dehydrogenase (NAD+): ALDH2.
trans-3-Chloroallyl aldehyde <=> trans-3-Chloro-2-propene-1-ol. trans-3-Chloro-2-propene-1-ol + NAD+ <=> trans-3-Chloroallyl aldehyde + NADH + H+ (R05233, EC 1.1.1.1). Catalysed by S-(hydroxymethyl)glutathione dehydrogenase / alcohol dehydrogenase: 135879754.
cis-3-Chloroacrylic acid <=> cis-3-Chloroallyl aldehyde. cis-3-Chloroallyl aldehyde + H2O <=> cis-3-Chloroacrylic acid + 2 H+ (R05238, EC 1.2.1.3). Catalysed by aldehyde dehydrogenase (NAD+): ALDH2.
cis-3-Chloroallyl aldehyde <=> cis-3-Chloro-2-propene-1-ol. cis-3-Chloro-2-propene-1-ol + NAD+ <=> cis-3-Chloroallyl aldehyde + NADH + H+ (R05234, EC 1.1.1.1). Catalysed by S-(hydroxymethyl)glutathione dehydrogenase / alcohol dehydrogenase: 135879754.
Chloroacetic acid <=> Chloroacetaldehyde. Chloroacetaldehyde + NAD+ + H2O <=> Chloroacetic acid + NADH + H+ (R05286, EC 1.2.1.3). Catalysed by aldehyde dehydrogenase (NAD+): ALDH2.
1-Phosphatidyl-1D-myo-inositol 3,5-bisphosphate <=> 1-Phosphatidyl-1D-myo-inositol 3-phosphate. ATP + 1-Phosphatidyl-1D-myo-inositol 3-phosphate <=> ADP + 1-Phosphatidyl-1D-myo-inositol 3,5-bisphosphate (R05802, EC 2.7.1.150). Catalysed by 1-phosphatidylinositol-3-phosphate 5-kinase: PIKFYVE (135885533).
GD1a <=> GM1b. CMP-N-acetylneuraminate + GM1b <=> CMP + GD1a (R05959, EC 2.4.3.7). Catalysed by N-acetylgalactosaminide alpha-2,6-sialyltransferase (sialyltransferase 7E): ST6GALNAC5 (135882810).
20-HETE <=> Arachidonate. Arachidonate + [Reduced NADPH---hemoprotein reductase] + Oxygen <=> 20-HETE + [Oxidized NADPH---hemoprotein reductase] + H2O (R07041, EC 1.14.14.80). Catalysed by long-chain fatty acid omega-monooxygenase: 135879433.
19(S)-HETE <=> Arachidonate. Arachidonate + [Reduced NADPH---hemoprotein reductase] + Oxygen <=> 19(S)-HETE + [Oxidized NADPH---hemoprotein reductase] + H2O (R07046, EC 1.14.14.80). Catalysed by long-chain fatty acid omega-monooxygenase: 135879433.
1-(1-Alkenyl)-sn-glycero-3-phosphoethanolamine <=> O-1-Alk-1-enyl-2-acyl-sn-glycero-3-phosphoethanolamine. O-1-Alk-1-enyl-2-acyl-sn-glycero-3-phosphoethanolamine + H2O <=> 1-(1-Alkenyl)-sn-glycero-3-phosphoethanolamine + Carboxylate (R07379, EC 3.1.1.4). Catalysed by secretory phospholipase A2: 135873050, PLA2G12A, PLA2G12B; cytosolic phospholipase A2: 135877751.
1-(1-Alkenyl)-sn-glycero-3-phosphoethanolamine <=> 1-(1-Alkenyl)-sn-glycerol. 1-(1-Alkenyl)-sn-glycero-3-phosphoethanolamine + H2O <=> 1-(1-Alkenyl)-sn-glycerol + Ethanolamine phosphate (R07380, EC 3.1.4.-). Catalysed by ectonucleotide pyrophosphatase/phosphodiesterase family member 6: ENPP6 (135879564).
1-(1-Alkenyl)-sn-glycero-3-phosphoethanolamine <=> 1-(1-Alkenyl)-sn-glycero-3-phosphate. 1-(1-Alkenyl)-sn-glycero-3-phosphoethanolamine + H2O <=> 1-(1-Alkenyl)-sn-glycero-3-phosphate + Ethanolamine (R07388, EC 3.1.4.39). Catalysed by ectonucleotide pyrophosphatase/phosphodiesterase family member 2: ENPP2 (135873277); lysophospholipase D: GDPD1 (135890890).
9-cis-Retinal <=> 9-cis-Retinoic acid. 9-cis-Retinal + Oxygen + H2O <=> 9-cis-Retinoic acid + Hydrogen peroxide (R08384, EC 1.2.3.1). Catalysed by aldehyde oxidase: 135885414, AOX1.
9-cis-Retinal <=> 9-cis-Retinoic acid. 9-cis-Retinal + NAD+ + H2O <=> 9-cis-Retinoic acid + NADH + H+ (R08385, EC 1.2.1.36). Catalysed by retinal dehydrogenase: ALDH1A1, ALDH1A3, ALDH1A2.
9-cis-Retinol <=> 9-cis-Retinal. 9-cis-Retinol + NADP+ <=> 9-cis-Retinal + NADPH + H+ (R08383, EC 1.1.1.-). Catalysed by dehydrogenase/reductase SDR family member 4: 135894803.
N-Acetyl-D-galactosamine <=> N-Acetyl-alpha-D-galactosamine 1-phosphate. N-Acetyl-D-galactosamine + ATP <=> N-Acetyl-alpha-D-galactosamine 1-phosphate + ADP (R08967, EC 2.7.1.157). Catalysed by N-acetylgalactosamine kinase: GALK2 (135884660).
Links Long-chain acyl-CoA and CoA. Long-chain acyl-CoA + H2O <=> Long-chain fatty acid + CoA (R09450, EC 3.1.2.2). Catalysed by acyl-coenzyme A thioesterase 1/2/4: 135877308; acyl-coenzyme A thioesterase 7: ACOT7; acyl-coenzyme A thioesterase MBLAC2: MBLAC2 (135880086).
Phosphatidylinositol-3,4,5-trisphosphate <=> 1-Phosphatidyl-1D-myo-inositol 3,4-bisphosphate. Phosphatidylinositol-3,4,5-trisphosphate + H2O <=> 1-Phosphatidyl-1D-myo-inositol 3,4-bisphosphate + Orthophosphate (R09827, EC 3.1.3.36, 3.1.3.86). Catalysed by inositol polyphosphate 5-phosphatase INPP5B/F: OCRL; phosphatidylinositol-3,4,5-trisphosphate 5-phosphatase 2: 135883886, INPPL1 (135886006); inositol polyphosphate 5-phosphatase INPP5E: INPP5E; synaptojanin: SYNJ2, SYNJ1.
Leukotriene C4 <=> Leukotriene D4. Leukotriene C4 + H2O <=> Leukotriene D4 + L-Glutamate (R09875, EC 3.4.19.14). Catalysed by gamma-glutamyltranspeptidase / glutathione hydrolase / leukotriene-C4 hydrolase: GGT1.
2,3-Epoxymenaquinone <=> Menaquinone. 2,3-Epoxymenaquinone + Dithiothreitol <=> Menaquinone + Oxidized dithiothreitol + H2O (R09992, EC 1.17.4.4). Catalysed by vitamin-K-epoxide reductase (warfarin-sensitive): VKORC1L1.
N-Acetylaspartylglutamylglutamate <=> N-Acetylaspartylglutamate. N-Acetylaspartylglutamylglutamate + H2O <=> N-Acetylaspartylglutamate + L-Glutamate (R10688, EC 3.4.17.21). Catalysed by glutamate carboxypeptidase II (folate hydrolase 1): 135880034.
N-Acetylaspartylglutamate <=> N-Acetyl-L-aspartate. N-Acetylaspartylglutamate + H2O <=> N-Acetyl-L-aspartate + L-Glutamate (R10687, EC 3.4.17.21). Catalysed by glutamate carboxypeptidase II (folate hydrolase 1): 135880034.
Very-long-chain (3R)-3-hydroxyacyl-CoA <=> Very-long-chain 3-oxoacyl-CoA. Very-long-chain (3R)-3-hydroxyacyl-CoA + NADP+ <=> Very-long-chain 3-oxoacyl-CoA + NADPH + H+ (R10826, EC 1.1.1.330). Catalysed by 17beta-estradiol 17-dehydrogenase / very-long-chain 3-oxoacyl-CoA reductase: HSD17B12.
Very-long-chain (3R)-3-hydroxyacyl-CoA <=> Very-long-chain trans-2,3-dehydroacyl-CoA. Very-long-chain (3R)-3-hydroxyacyl-CoA <=> Very-long-chain trans-2,3-dehydroacyl-CoA + H2O (R10827, EC 4.2.1.134). Catalysed by very-long-chain (3R)-3-hydroxyacyl-CoA dehydratase: HACD1 (135874590), HACD4 (135880516), HACD3 (135884701), HACD2 (135885796).
1-Phosphatidyl-1D-myo-inositol 3,5-bisphosphate <=> 1-Phosphatidyl-1D-myo-inositol 5-phosphate. 1-Phosphatidyl-1D-myo-inositol 3,5-bisphosphate + H2O <=> 1-Phosphatidyl-1D-myo-inositol 5-phosphate + Orthophosphate (R10928, EC 3.1.3.95). Catalysed by myotubularin: MTM1; myotubularin-related protein 1/2: MTMR2 (135882039), MTMR1 (135883247); myotubularin-related protein 3/4: MTMR3 (135890281), MTMR4 (135890847); myotubularin-related protein 14: MTMR14 (135881937).
1-Phosphatidyl-1D-myo-inositol 5-phosphate <=> 1-Phosphatidyl-D-myo-inositol 4,5-bisphosphate. ATP + 1-Phosphatidyl-1D-myo-inositol 5-phosphate <=> ADP + 1-Phosphatidyl-D-myo-inositol 4,5-bisphosphate (R05803, EC 2.7.1.149). Catalysed by 1-phosphatidylinositol-5-phosphate 4-kinase: PIP4K2A (135873546), PIP4K2C (135891716), PIP4K2B (135894378).
(S)-2-Aminobutanoate <=> 2-Oxobutanoate. L-Alanine + 2-Oxobutanoate <=> Pyruvate + (S)-2-Aminobutanoate (R10992, EC 2.6.1.44). Catalysed by alanine-glyoxylate transaminase / (R)-3-amino-2-methylpropionate-pyruvate transaminase: AGXT2.
(S)-2-Aminobutanoate <=> gamma-L-Glutamyl-L-2-aminobutyrate. ATP + L-Glutamate + (S)-2-Aminobutanoate <=> ADP + Orthophosphate + gamma-L-Glutamyl-L-2-aminobutyrate (R10993, EC 6.3.2.2). Catalysed by glutamate---cysteine ligase catalytic subunit: GCLC; glutamate---cysteine ligase regulatory subunit: GCLM.
gamma-L-Glutamyl-L-2-aminobutyrate <=> Ophthalmate. ATP + gamma-L-Glutamyl-L-2-aminobutyrate + Glycine <=> ADP + Orthophosphate + Ophthalmate (R10994, EC 6.3.2.3). Catalysed by glutathione synthase: GSS.
1-Phosphatidyl-1D-myo-inositol 3,5-bisphosphate <=> 1-Phosphatidyl-1D-myo-inositol 3-phosphate. 1-Phosphatidyl-1D-myo-inositol 3,5-bisphosphate + H2O <=> 1-Phosphatidyl-1D-myo-inositol 3-phosphate + Orthophosphate (R12124, EC 3.1.3.-). Catalysed by phosphatidylinositol 3,5-bisphosphate 5-phosphatase: FIG4 (135875956).
Dolichol <=> Dolichyl phosphate. CTP + Dolichol <=> CDP + Dolichyl phosphate (R01018, EC 2.7.1.108). Catalysed by dolichol kinase: DOLK (135891327).
C22966 <=> C22967. C22966 + H2O <=> C22967 + Unsaturated fatty acid (R13395, EC 3.1.1.-). Catalysed by post-GPI attachment to proteins factor 3: PGAP3.
(GlcN)1 (Man)3 (EtN)2 (P)2 (protein)1 (Ino-P)1 <=> (GalNAc)1 (GlcN)1 (Man)3 (EtN)2 (P)2 (protein)1 (Ino-P)1. UDP-N-acetyl-D-galactosamine + G13046 <=> UDP + G13350 (R13390). Catalysed by post-GPI attachment to proteins factor 4: PGAP4 (135880092).
Acyl-[acyl-carrier protein] + Malonyl-[acyl-carrier protein] <=> 3-Oxoacyl-[acyl-carrier protein] + CO2 + Acyl-carrier protein (R02768, EC 2.3.1.179). Catalysed by 3-oxoacyl-[acyl-carrier-protein] synthase II: OXSM.

## Other genes on the map
135881886: ubiquinol-cytochrome c reductase core subunit 1 [K00414]
135884423: ubiquinol-cytochrome c reductase core subunit 2 [K00415]
135882523: ubiquinol-cytochrome c reductase subunit 6 [K00416]
135890330: ubiquinol-cytochrome c reductase subunit 9 [K00419]
SCD5 (135879309): stearoyl-CoA desaturase (Delta-9 desaturase) [K00507; EC 1.14.19.1]
SCD (135881122): stearoyl-CoA desaturase (Delta-9 desaturase) [K00507; EC 1.14.19.1]
135881655: stearoyl-CoA desaturase (Delta-9 desaturase) [K00507; EC 1.14.19.1]
ST6GAL2 (135891469): beta-galactoside alpha-2,6-sialyltransferase (sialyltransferase 2) [K00779; EC 2.4.3.1]
ATP4A (135892187): H+/K+-exchanging ATPase subunit alpha [K01542; EC 7.2.2.19]
ATP4B (135895599): H+/K+-exchanging ATPase subunit beta [K01543; EC 7.2.2.19]
ATP12A (135889174): non-gastric H+/K+-exchanging ATPase [K01544; EC 7.2.2.19]
GLCE (135885110): heparosan-N-sulfate-glucuronate 5-epimerase [K01793; EC 5.1.3.17]
ATP5PB (135877565): F-type H+-transporting ATPase subunit b [K02127]
ATP5MC3 (135885625): F-type H+-transporting ATPase subunit c [K02128]
ATP5MC2 (135891588): F-type H+-transporting ATPase subunit c [K02128]
ATP5ME (135880634): F-type H+-transporting ATPase subunit e [K02129]
ATP5F1A (135880693): F-type H+-transporting ATPase subunit alpha [K02132]
135885700: F-type H+-transporting ATPase subunit beta [K02133; EC 7.1.2.2]
ATP5F1B (135891636): F-type H+-transporting ATPase subunit beta [K02133; EC 7.1.2.2]
ATP5F1D (135894183): F-type H+-transporting ATPase subunit delta [K02134]
ATP5F1E (135886585): F-type H+-transporting ATPase subunit epsilon [K02135]
ATP5F1C (135882821): F-type H+-transporting ATPase subunit gamma [K02136]
ATP5PD (135887624): F-type H+-transporting ATPase subunit d [K02138]
ATP5MG (135889313): F-type H+-transporting ATPase subunit g [K02140]
ATP6V1H (135873586): V-type H+-transporting ATPase subunit H [K02144]
ATP6V1A (135880959): V-type H+-transporting ATPase subunit A [K02145; EC 7.1.2.2]
135892371: V-type H+-transporting ATPase subunit A [K02145; EC 7.1.2.2]
ATP6V0D2 (135874689): V-type H+-transporting ATPase subunit d [K02146]
ATP6V0D1 (135888711): V-type H+-transporting ATPase subunit d [K02146]
ATP6V1B2 (135873257): V-type H+-transporting ATPase subunit B [K02147]
ATP6V1B1 (135879156): V-type H+-transporting ATPase subunit B [K02147]
ATP6V1C1 (135873554): V-type H+-transporting ATPase subunit C [K02148]
ATP6V1C2 (135876591): V-type H+-transporting ATPase subunit C [K02148]
ATP6V1D (135877062): V-type H+-transporting ATPase subunit D [K02149]
ATP6V1E1 (135880404): V-type H+-transporting ATPase subunit E [K02150]
ATP6V1G3 (135882981): V-type H+-transporting ATPase subunit G [K02152]
ATP6V1G1 (135891155): V-type H+-transporting ATPase subunit G [K02152]
135881266: V-type H+-transporting ATPase subunit e [K02153]
ATP6V0E1 (135882138): V-type H+-transporting ATPase subunit e [K02153]
135888298: V-type H+-transporting ATPase subunit e [K02153]
ATP6V0A4 (135872965): V-type H+-transporting ATPase subunit a [K02154]
TCIRG1 (135878616): V-type H+-transporting ATPase subunit a [K02154]
ATP6V0A2 (135890607): V-type H+-transporting ATPase subunit a [K02154]
ATP6V0A1 (135894632): V-type H+-transporting ATPase subunit a [K02154]
ATP6V0C (135884597): V-type H+-transporting ATPase 16kDa proteolipid subunit [K02155]
135884696: cytochrome c oxidase subunit 5a [K02264]
135890350: cytochrome c oxidase subunit 6a [K02266]
135892432: cytochrome c oxidase subunit 6b [K02267]
135874447: cytochrome c oxidase subunit 6c [K02268]
COX7A2L (135875738): cytochrome c oxidase subunit 7a [K02270]
135880326: cytochrome c oxidase subunit 7c [K02272]
NDST2 (135881151): heparan sulfate N-deacetylase/N-sulfotransferase NDST2 [K02577; EC 3.5.1.-, 2.8.2.8]
135879032: heparan sulfate N-deacetylase/N-sulfotransferase NDST3 [K02578; EC 3.5.1.-, 2.8.2.8]
135879050: heparan sulfate N-deacetylase/N-sulfotransferase NDST4 [K02579; EC 3.5.1.-, 2.8.2.8]
SLC33A1 (135883937): MFS transporter, PAT family, solute carrier family 33 (acetyl-CoA transportor), member 1 [K03372; EC 2.3.1.-]
ATP6V0B (135882275): V-type H+-transporting ATPase 21kDa proteolipid subunit [K03661]
NDUFA1 (135883723): NADH dehydrogenase (ubiquinone) 1 alpha subcomplex subunit 1 [K03945]
NDUFA2 (135882577): NADH dehydrogenase (ubiquinone) 1 alpha subcomplex subunit 2 [K03946]
NDUFA3 (135893201): NADH dehydrogenase (ubiquinone) 1 alpha subcomplex subunit 3 [K03947]
NDUFA5 (135882515): NADH dehydrogenase (ubiquinone) 1 alpha subcomplex subunit 5 [K03949]
NDUFA8 (135891310): NADH dehydrogenase (ubiquinone) 1 alpha subcomplex subunit 8 [K03952]
NDUFAB1 (135884939): NADH dehydrogenase (ubiquinone) 1 alpha/beta subcomplex 1, acyl-carrier protein [K03955]
NDUFB9 (135875132): NADH dehydrogenase (ubiquinone) 1 beta subcomplex subunit 9 [K03965]
GPAA1 (135874656): GPI-anchor transamidase subunit GAA1 [K05289]
PIGK (135882482): GPI-anchor transamidase subunit K [K05290]
PIGT (135886595): GPI-anchor transamidase subunit T [K05292]
PIGU (135886953): GPI-anchor transamidase subunit U [K05293]
CHST8 (135889037): carbohydrate 4-sulfotransferase 8 [K09672; EC 2.8.2.-]
B3GAT2 (135875990): galactosylgalactosylxylosylprotein 3-beta-glucuronosyltransferase 2 [K10157; EC 2.4.1.135]
135878484: acyl-CoA (8-3)-desaturase (Delta-5 desaturase) [K10224; EC 1.14.19.44]
NDUFA12 (135883018): NADH dehydrogenase (ubiquinone) 1 alpha subcomplex subunit 12 [K11352]
NDUFA13 (135893994): NADH dehydrogenase (ubiquinone) 1 alpha subcomplex subunit 13 [K11353]
PFKFB1 (135895043): 6-phosphofructo-2-kinase / fructose-2,6-biphosphatase 1 [K19028; EC 2.7.1.105, 3.1.3.46]
PFKFB2 (135877158): 6-phosphofructo-2-kinase / fructose-2,6-biphosphatase 2 [K19029; EC 2.7.1.105, 3.1.3.46]
PFKFB4 (135880929): 6-phosphofructo-2-kinase / fructose-2,6-biphosphatase 4 [K19030; EC 2.7.1.105, 3.1.3.46]

Name of this pathway: Metabolic pathways - Emys orbicularis (European pond turtle)
KEGG pathway eob01100

## Modules complete in this genome
GABA (gamma-Aminobutyrate) shunt (M00027)
C10-C20 isoprenoid biosynthesis, non-plant eukaryotes (M00367)
Urea cycle (M00029)
Ubiquinone biosynthesis, eukaryotes, 4-hydroxybenzoate + polyprenyl-PP => ubiquinone (M00128)
De novo purine biosynthesis, PRPP + glutamine => IMP (M00048)
Adenine ribonucleotide biosynthesis, IMP => ADP,ATP (M00049)
Pyrimidine ribonucleotide biosynthesis, UMP => UDP/UTP,CDP/CTP (M00052)
Inositol phosphate metabolism, Ins(1,3,4)P3 => phytate (M00132)
Polyamine biosynthesis, arginine => ornithine => putrescine (M00134)
Lysine degradation, lysine => saccharopine => acetoacetyl-CoA (M00032)
Deoxyribonucleotide biosynthesis, ADP/GDP/CDP/UDP => dATP/dGTP/dCTP/dUTP (M00053)
beta-Oxidation, acyl-CoA synthesis (M00086)
Lactosylceramide biosynthesis (M00066)
Glycosaminoglycan biosynthesis, chondroitin sulfate backbone (M00058)
Glycosaminoglycan biosynthesis, heparan sulfate backbone (M00059)
Melatonin biosynthesis, animals, tryptophan => serotonin => melatonin (M00037)
Catecholamine biosynthesis, tyrosine => dopamine => noradrenaline => adrenaline (M00042)
Creatine pathway (M00047)
Citrate cycle, first carbon oxidation, oxaloacetate => 2-oxoglutarate (M00010)
Gluconeogenesis, oxaloacetate => fructose-6P (M00003)
PRPP biosynthesis, ribose-5P => PRPP (M00005)
Glycolysis (Embden-Meyerhof pathway), glucose => pyruvate (M00001)
Glutathione biosynthesis, glutamate => glutathione (M00118)
Fatty acid elongation in endoplasmic reticulum (M00415)
Acylglycerol degradation (M00098)
Sphingosine biosynthesis (M00099)
UDP-Glc biosynthesis, Glc => UDP-Glc (M00549)
Betaine biosynthesis, choline => betaine (M00555)
Sulfoglycolipids biosynthesis, ceramide/1-alkyl-2-acylglycerol => sulfatide/seminolipid (M00067)
Glycosphingolipid biosynthesis, lacto-series, LacCer => Lc4Cer (M00070)
Glycosphingolipid biosynthesis, neolacto-series, LacCer => nLc4Cer (M00071)
N-glycosylation by oligosaccharyltransferase (M00072)
N-glycan biosynthesis, complex type (M00075)
Fatty acid biosynthesis, initiation (M00082)
Fatty acid biosynthesis, elongation (M00083)
Pyruvate oxidation, pyruvate => acetyl-CoA (M00307)
Fatty acid elongation in mitochondria (M00085)
beta-Oxidation (M00087)
Triacylglycerol biosynthesis (M00089)
Phosphatidylcholine (PC) biosynthesis, choline => PC (M00090)
Phosphatidylethanolamine (PE) biosynthesis, ethanolamine => PE (M00092)
Ceramide biosynthesis (M00094)
beta-Oxidation, peroxisome, VLCFA (M00861)
Arginine biosynthesis, ornithine => arginine (M00844)
Glycogen degradation, glycogen => glucose-6P (M00855)
Glycogen biosynthesis, glucose-1P => glycogen/starch (M00854)
UDP-GlcNAc biosynthesis, eukaryotes, Fru-6P => UDP-GlcNAc (M00892)
Betaine metabolism, animals, betaine => glycine (M00974)
GDP-L-Fuc biosynthesis, GDP-Man => GDP-L-Fuc (M01016)
GPI-anchor remodeling (M00983)
UDP-GlcNAc biosynthesis, GlcNAc => UDP-GlcNAc (M01003)
GDP-Man biosynthesis, Man => GDP-Man (M01015)
GDP-Man biosynthesis, Fru-6P => GDP-Man (M01000)
C19-Steroid hormone biosynthesis, pregnenolone => testosterone => dihydrotestosterone (M00976)
